4-nitrophenol degradation I in an organism that the file does not name
Subsystem of Halo_GEM_v2 (Halo-GEM), a genome-scale metabolic model of an organism that the file does not name. It holds 3 reactions and 2 genes.

- NADH + O2 + 4-nitrophenol + H+ → H2O + NAD+ + Nitrite + 1,4-benzoquinone in the cytosol. 4-nitrophenol 4-monooxygenase (EC 1.14.13.167), encoded by TD01GL003558.
- NADPH + 1,4-benzoquinone + H+ ⇌ hydroquinone + NADP+ in the cytosol. 4-benzoquinone reductase (EC 1.6.5.6), encoded by TD01GL001833.
- NADPH + O2 + 4-nitrophenol + H+ → H2O + NADP+ + Nitrite + 1,4-benzoquinone in the cytosol. 4-nitrophenol 4-monooxygenase (EC 1.14.13.167), encoded by TD01GL003558.